One subsystem of Path2Models BMID000000142421, a genome-scale metabolic model of Enterobacter aerogenes EA1509E: 7 reactions and 9 genes.
The model assigns no subsystems; reactions are grouped by the KEGG pathway of their KEGG reaction, so a group may be only a fragment of its pathway. Arrows are two-way because the pipeline did not curate directions.

- H2O + L-glutamine zwitterion ⇌ NH4(+) + L-glutamate in the intracellular. L-Glutamine amidohydrolase (EC 1.4.1.13, 1.4.7.1, 3.5.1.2, 3.5.1.38, 4.3.3.6, 6.3.5.4, 6.3.5.5), encoded by ST548_p6894 or ST548_p4524.
- H2O + NAD(+) + L-glutamate ⇌ H(+) + NADH(2-) + NH4(+) + 2-oxoglutarate in the intracellular. L-glutamate:NAD+ oxidoreductase (deaminating) (EC 1.4.1.2, 1.4.1.3, 1.4.1.4), encoded by ST548_p7260 or ST548_p7454 or ST548_p3966 or ST548_p3967.
- H2O + NADP(+) + L-glutamate ⇌ H(+) + NH4(+) + 2-oxoglutarate + NADPH in the intracellular. L-Glutamate:NADP+ oxidoreductase (deaminating) (EC 1.4.1.13, 1.4.1.2, 1.4.1.3, 1.4.1.4), encoded by ST548_p7260 or ST548_p7454 or ST548_p3966 or ST548_p3967.
- NH4(+) + D-glutamate ⇌ D-glutamine + H2O in the intracellular. D-Glutamine amidohydrolase (EC 3.5.1.2, 3.5.1.35, 3.5.1.38), encoded by ST548_p6894.
- L-glutamate ⇌ D-glutamate in the intracellular. glutamate racemase (EC 5.1.1.3), encoded by ST548_p4593.
- H(+) + ADP + phosphate + UDP-N-acetylmuramoyl-L-alanyl-D-glutamate(4-) ⇌ UDP-N-acetylmuramoyl-L-alaninate(3-) + ATP + D-glutamate in the intracellular. UDP-N-acetylmuramoyl-L-alanine:D-glutamate ligase(ADP-forming) (EC 6.3.2.9), encoded by ST548_p5322.
- H(+) + UDP-N-acetylmuramoyl-L-alaninate(3-) + ADP + phosphate ⇌ ATP + L-alanine zwitterion + UDP-N-acetyl-alpha-D-muramate in the intracellular. UDP-N-acetylmuramate:L-alanine ligase (ADP-forming) (EC 6.3.2.8), encoded by ST548_p5326.

Subsystem: D-Glutamine and D-glutamate metabolism